NAD metabolism in Staphylococcus aureus M1109
Subsystem of AGORA2 Staphylococcus aureus M1109, a genome-scale metabolic model of Staphylococcus aureus M1109, version 2.01. It holds 10 reactions and 8 genes.

- ATP + NAD+ => ADP + H+ + NADP+ in the cytosol. NAD Kinase (EC 2.7.1.23), encoded by WW5_RS17400.
- dTTP + NAD+ => dTDP + H+ + NADP+ in the cytosol. NAD kinase (dTTP) (EC 2.7.1.23), encoded by WW5_RS17400.
- phosphate + N-Ribosylnicotinamide <=> H+ + Nicotinamide + alpha-D-Ribose 1-phosphate in the cytosol. Purine-Nucleoside Phosphorylase (EC 2.4.2.-, 2.4.2.1), encoded by WW5_RS09760 or WW5_RS13210.
- H2O + Nicotinamide => Nicotinate + Ammonium in the cytosol. nicotinamidase (EC 3.5.1.19), encoded by WW5_RS08610.
- H+ + Nicotinate + 5-Phospho-alpha-D-ribose 1-diphosphate => Nicotinate D-ribonucleotide + Diphosphate in the cytosol. NAPRTase (EC 2.4.2.11), encoded by WW5_RS08585.
- ATP + H+ + Nicotinate D-ribonucleotide => Deamino-NAD+ + Diphosphate in the cytosol. Nicotinate-Nucleotide Adenylyltransferase (EC 2.7.7.1, 2.7.7.18), encoded by 1169265.3.2316_4.peg.
- ATP + Deamino-NAD+ + Ammonium => AMP + H+ + NAD+ + Diphosphate in the cytosol. NAD synthase (nh3) (EC 6.3.1.5, 6.3.5.1), encoded by 1169265.3.2636.peg.
- 5,6-Dimethylbenzimidazole + Nicotinate D-ribonucleotide => N1-(5-Phospho-alpha-D-ribosyl)-5,6-dimethylbenzimidazole + H+ + Nicotinate in the cytosol. Nicotinate-nucleotide dimethylbenzimidazole phosphoribosyltransferase (EC 2.4.2.21), no gene assigned.
- H+ + Nicotinate + alpha-D-Ribose 1-phosphate <=> Nicotinate D-ribonucleoside + phosphate in the cytosol. nucleotide phosphatase (EC 2.4.2.1), encoded by WW5_RS09760 or WW5_RS13210.
- H2O + Nicotinate D-ribonucleotide => Nicotinate D-ribonucleoside + phosphate in the cytosol. Nicotinate D-Ribonucleotide Phosphohydrolase (EC 3.1.3.-, 3.1.3.5), encoded by WW5_RS12705.

Genes: WW5_RS17400, 1169265.3.2636.peg, WW5_RS08585, WW5_RS08610, 1169265.3.2316_4.peg, WW5_RS09760, WW5_RS13210, WW5_RS12705